Sphingolipid metabolism in Latilactobacillus sakei subsp. carnosus DSM 15831
Subsystem of Lactobacillus sakei subsp. carnosus DSM 15831 (Tjmoutinho/Lactobacillus), a genome-scale metabolic model of Latilactobacillus sakei subsp. carnosus DSM 15831. It holds 3 reactions and 2 genes.
The model file names no subsystems; reactions are grouped by the subsystem or pathway that their identifiers have in BiGG, VMH, KEGG or MetaCyc, so a group may be only a fragment of its pathway.

1. beta-D-Galactosyl-1,4-beta-D-glucosylceramide galactohydrolase, EC 3.2.1.23
   H2O + LacCer <-> Galactose + Glucocerebroside  (cytosol)
   Genes: 525363_._3_._peg_._109

2. beta-D-Galactosyl-1,4-beta-D-glucosylceramide galactohydrolase, EC 3.2.1.23
   H2O + LacCer <-> beta D-Galactose + Glucocerebroside  (cytosol)
   Genes: 525363_._3_._peg_._109

3. Acylneuraminyl hydrolase, EC 3.2.1.18
   Neu5Ac + Cerebroside <-> H2O + GM4  (cytosol)
   Genes: 525363_._3_._peg_._1708

Genes: 525363_._3_._peg_._109, 525363_._3_._peg_._1708